A KEGG organism pathway
Organism: Chlamydia psittaci WC (Prokaryotes > Bacteria > Chlamydiota > Chlamydia)
Genes are placed on KEGG's reference pathway by orthology. The organism may not use every step.

[Reactions]
5'-Methylthioadenosine => S-Methyl-5-thio-D-ribose 1-phosphate. 5'-Methylthioadenosine + Orthophosphate <=> Adenine + S-Methyl-5-thio-D-ribose 1-phosphate (R01402, EC 2.4.2.28). Catalysed by purine-nucleoside/S-methyl-5'-thioadenosine phosphorylase / adenosine deaminase: B603_0466.
L-Aspartate => 4-Phospho-L-aspartate. ATP + L-Aspartate <=> ADP + 4-Phospho-L-aspartate (R00480, EC 2.7.2.4). Catalysed by aspartate kinase: B603_0766.
4-Phospho-L-aspartate => L-Aspartate 4-semialdehyde. L-Aspartate 4-semialdehyde + Orthophosphate + NADP+ <=> 4-Phospho-L-aspartate + NADPH + H+ (R02291, EC 1.2.1.11). Catalysed by aspartate-semialdehyde dehydrogenase: asd (B603_0767).
3-Sulfino-L-alanine => 3-Sulfinylpyruvate. 3-Sulfino-L-alanine + 2-Oxoglutarate <=> 3-Sulfinylpyruvate + L-Glutamate (R02619, EC 2.6.1.1). Catalysed by aspartate aminotransferase: B603_0006.
L-Cysteine <=> Mercaptopyruvate. L-Cysteine + 2-Oxoglutarate <=> Mercaptopyruvate + Glutamate (R00896, EC 2.6.1.1). Catalysed by aspartate aminotransferase: B603_0006.
L-Cysteate <=> 3-Sulfopyruvate. L-Cysteate + 2-Oxoglutarate <=> 3-Sulfopyruvate + L-Glutamate (R02433, EC 2.6.1.1). Catalysed by aspartate aminotransferase: B603_0006.
(2R)-3-Sulfolactate <=> 3-Sulfopyruvate. (2R)-3-Sulfolactate + NAD+ <=> 3-Sulfopyruvate + NADH + H+ (R07136, EC 1.1.1.37). Catalysed by malate dehydrogenase: B603_0789.

This pathway is Cysteine and methionine metabolism - Chlamydia psittaci WC.
KEGG pathway cpsw00270
Class: Metabolism > Amino acid metabolism
